# Sulfur cycle - Microcoleus vaginatus
KEGG pathway mvag01320
Organism: Microcoleus vaginatus (Prokaryotes > Bacteria > Cyanobacteriota > Microcoleus)
The steps and any description are KEGG's general ones. This genome's genes are matched to them by orthology.
Class: Pathway map

## Assimilatory sulfate reduction, sulfate => H2S (module M00176, complete in this genome)
Step 1: Sulfate => Adenylyl sulfate. ATP + Sulfate <=> Diphosphate + Adenylyl sulfate (R00529, EC 2.7.7.4). Catalysed by sulfate adenylyltransferase: sat (D0A34_01875).
Step 2: Adenylyl sulfate => 3'-Phosphoadenylyl sulfate. ATP + Adenylyl sulfate <=> ADP + 3'-Phosphoadenylyl sulfate (R00509, EC 2.7.1.25). Catalysed by adenylylsulfate kinase: cysC (D0A34_22100).
Step 3: 3'-Phosphoadenylyl sulfate => Sulfite. Thioredoxin + 3'-Phosphoadenylyl sulfate <=> Thioredoxin disulfide + Sulfite + Adenosine 3',5'-bisphosphate (R02021, EC 1.8.4.8). Catalysed by phosphoadenosine phosphosulfate reductase: D0A34_08740.
Step 4: Sulfite => Hydrogen sulfide. Hydrogen sulfide + 6 Oxidized ferredoxin + 3 H2O <=> Sulfite + 6 Reduced ferredoxin + 6 H+ (R00859, EC 1.8.7.1). Catalysed by sulfite reductase (ferredoxin): sir (D0A34_22020).

## Further reactions
- Hydrogen sulfide => L-Cysteine. O-Acetyl-L-serine + Hydrogen sulfide <=> L-Cysteine + Acetate (R00897, EC 2.5.1.47). Catalysed by cysteine synthase: cysK (D0A34_11855), D0A34_16835, cysK (D0A34_18560).

## Modules complete in this genome
- Cysteine biosynthesis, serine => cysteine (M00021)
- Assimilatory sulfate reduction, sulfate => H2S (M00176)
